One subsystem of 28118.6 (emmamglass/PATHGENN), a genome-scale metabolic model of Odoribacter splanchnicus: 6 reactions and 8 genes.
The model file names no subsystems; reactions are grouped by the subsystem or pathway that their identifiers have in BiGG, VMH, KEGG or MetaCyc, so a group may be only a fragment of its pathway.
Gene identifiers with a prefix, such as osp:Odosp_2176, appear to be sequence matches in KEGG and can belong to other species.

reaction | equation | compartment | EC | gene rule | PMID
Udp-N-Acetylmuramoyl-L-Alanyl-D-Glutamyl-L-Lysine:Alanyl-D-Alanine Ligase (Adp-Forming) | UDP-N-acetylmuramoyl-L-alanyl-D-glutamyl-L-lysine + ATP + Ala-Ala <=> UDP-N-acetylmuramoyl-L-alanyl-D-glutamyl-L-lysyl-D-alanyl-D-alanine + ADP + Phosphate + H+ | cytosol | 6.3.2.10 | osp:Odosp_2176 or net:Neut_0908 or dsf:UWK_01734 or hmo:HM1_1592 | -
Undecaprenyl-diphosphate phosphohydrolase | Bactoprenyl diphosphate + H2O => Undecaprenylphosphate + Phosphate + 2 H+ | cytosol | 3.6.1.27 | osp:Odosp_3222 or osp:Odosp_0853 | -
Udpmurac(Oyl-L-Ala-D-Gamma-Glu-L-Lys-D-Ala-D-Ala):Undecaprenyl-Phosphate Phospho-N-Acetylmuramoyl-Pentapeptide-Transferase | UDPMurAc(oyl-L-Ala-D-gamma-Glu-L-Lys-D-Ala-D-Ala) + Undecaprenylphosphate <=> MurAc(oyl-L-Ala-D-gamma-Glu-L-Lys-D-Ala-D-Ala)-diphospho- undecaprenol + UMP | cytosol | 2.7.8.13 | osp:Odosp_1350 | -
Udp-N-Acetylmuramoyl-L-Alanyl-Gamma-D-Glutamyl-Meso-2,6-Diaminopimeloyl-D-Alanyl-D-Alanine:Undecaprenyl-Phosphate Phospho-N-Acetylmuramoyl-Pentapeptide-Transferase | Undecaprenylphosphate + UDP-N-acetylmuramoyl-L-alanyl-D-glutamyl-6-carboxy-L-lysyl-D-alanyl- D-alanine <=> Undecaprenyl-diphospho-N-acetylmuramoyl-L-alanyl-D-glutamyl-meso-2-6-diaminopimeloyl-D-alanyl-D-alanine + UMP | cytosol | 2.7.8.13 | osp:Odosp_1350 | -
Udp-N-Acetyl-D-Glucosamine:Undecaprenyl-Diphospho-N-Acetylmuramoyl-L-Alanyl-Gamma-D-Glutamyl-Meso-2,6-Diaminopimeloyl-D-Alanyl-D-Alanine 4-Beta-N-Acetylglucosaminlytransferase | Undecaprenyl-diphospho-N-acetylmuramoyl-L-alanyl-D-glutamyl-meso-2-6-diaminopimeloyl-D-alanyl-D-alanine + UDP-N-acetylglucosamine <=> Undecaprenyl-diphospho-N-acetylmuramoyl--N-acetylglucosamine-L-ala-D-glu-meso-2-6-diaminopimeloyl-D-ala-D-ala + UDP | cytosol | 2.4.1.227 | osp:Odosp_1347 | -
Udp-N-Acetyl-D-Glucosamine:N-Acetyl-Alpha-D-Muramyl(Oyl-L-Ala-Gamma-D-Glu-L-Lys-D-Ala-D-Ala)-Diphosphoundecaprenol 4-Beta-N-Acetylglucosaminlytransferase | UDP-N-acetylglucosamine + MurAc(oyl-L-Ala-D-gamma-Glu-L-Lys-D-Ala-D-Ala)-diphospho- undecaprenol <=> Undecaprenyl-diphospho-N-acetylmuramoyl-(N-acetylglucosamine)-L-alanyl-gamma-D-glutamyl-L-lysyl-D-alanyl-D-alanine + UDP | cytosol | 2.4.1.227 | osp:Odosp_1347 | -

Genes: osp:Odosp_2176, net:Neut_0908, dsf:UWK_01734, hmo:HM1_1592, osp:Odosp_3222, osp:Odosp_0853, osp:Odosp_1350, osp:Odosp_1347

Subsystem: Peptidoglycan biosynthesis